One subsystem of 698951.3 (emmamglass/bacterialvaginosis_interactions), a genome-scale metabolic model of Gardnerella vaginalis 75712: 16 reactions and 22 genes.
The model file names no subsystems; reactions are grouped by the subsystem or pathway that their identifiers have in BiGG, VMH, KEGG or MetaCyc, so a group may be only a fragment of its pathway.
The model names genes by KEGG entries, such as mbj:KQ51_01759. These are probably homologs, not this organism's own genes.

- ATP + D-Ribose ⇌ ribose-5-phosphate + ADP + H+ in the cytosol. Ribokinase (EC 2.7.1.15), encoded by mbj:KQ51_01759 or phau:PH4a_17015 or gvg:HMPREF0421_20202 or gvh:HMPREF9231_0377.
- ATP + ribose-5-phosphate ⇌ AMP + H+ + PRPP in the cytosol. 5-phosphoribose pyrophosphorylase (EC 2.7.6.1), encoded by gvg:HMPREF0421_21160 or gvh:HMPREF9231_0708.
- ribose-5-phosphate ⇌ D-Ribulose5-phosphate in the cytosol. 5-phosphoribose isomerase (EC 5.3.1.6), encoded by gvh:HMPREF9231_1170.
- 6-Phospho-D-gluconate + NADP ⇌ D-Ribulose5-phosphate + NADPH + CO2 in the cytosol. Phosphogluconate Dehydrogenase (Decarboxylating) (EC 1.1.1.351, 1.1.1.44), encoded by gvh:HMPREF9231_1258 or snu:SPNA45_01674 or gvh:HMPREF9231_0192.
- D-Ribulose5-phosphate ⇌ D-Xylulose5-phosphate in the cytosol. Erythrose-4-Phosphate Epimerase (EC 5.1.3.1), encoded by gvh:HMPREF9231_0758.
- D-Xylulose5-phosphate + alpha-D-Ribose 5-phosphate ⇌ Sedoheptulose7-phosphate + Glyceraldehyde3-phosphate in the cytosol. Transketolase (EC 2.2.1.1), encoded by gvh:HMPREF9231_0780 or apv:Apar_0129.
- D-Xylulose5-phosphate + D-Erythrose4-phosphate ⇌ Glyceraldehyde3-phosphate + 6-O-phosphonato-beta-D-fructofuranose in the cytosol. D-Fructose 6-phosphate:D-glyceraldehyde-3-phosphate glycolaldehyde transferase (EC 2.2.1.1), encoded by gvh:HMPREF9231_0780 or apv:Apar_0129.
- Glyceraldehyde3-phosphate + Sedoheptulose7-phosphate ⇌ D-fructose-6-phosphate + D-Erythrose4-phosphate in the cytosol. Transaldolase (EC 2.2.1.2), encoded by gvg:HMPREF0421_20790.
- D-arabino-6-Phospho-hex-3-ulose ⇌ 6-O-phosphonato-beta-D-fructofuranose in the cytosol. D-Arabino-Hex-3-Ulose-6-Phosphate Isomerase (EC 5.3.1.27), encoded by gvg:HMPREF0421_21239.
- Phosphate + D-Xylulose5-phosphate → H2O + Glyceraldehyde3-phosphate + Acetylphosphate in the cytosol. D-Xylulose 5-Phosphate D-Glyceraldehyde-3-Phosphate-Lyase (Adding Phosphate; Acetyl-Phosphate-Forming) (EC 4.1.2.22, 4.1.2.9), encoded by gvg:HMPREF0421_20576.
- Ribose 1-phosphate ⇌ alpha-D-Ribose 5-phosphate in the cytosol. Phosphoglucomutase (EC 5.4.2.2, 5.4.2.7), encoded by gvh:HMPREF9231_1168 or stur:STURON_00823 or jaz:YQ44_22100.
- deoxyribose-1-phosphate ⇌ deoxyribose-5-phosphate in the cytosol. 2-Deoxy-D-ribose 1-phosphate 1,5-phosphomutase (EC 5.4.2.7), encoded by jaz:YQ44_22100.
- deoxyribose-5-phosphate + ADP + H+ ⇌ Thyminose + ATP in the cytosol. Deoxyribokinase (EC 2.7.1.15), encoded by mbj:KQ51_01759 or phau:PH4a_17015 or gvg:HMPREF0421_20202 or gvh:HMPREF9231_0377.
- GLCN + ATP ⇌ ADP + H+ + 6-Phospho-D-gluconate in the cytosol. Gluconokinase (EC 2.7.1.12), encoded by gvg:HMPREF0421_20297.
- H2O + 6-phospho-D-glucono-1-5-lactone ⇌ H+ + 6-Phospho-D-gluconate in the cytosol. 6-Phosphogluconolactonase (EC 3.1.1.31), encoded by gvg:HMPREF0421_21328.
- NADP + beta-D-Glucose 6-phosphate ⇌ 6-phospho-D-glucono-1-5-lactone + NADPH + H+ in the cytosol. 6-phosphoglucose dehydrogenase (EC 1.1.1.49), encoded by gvg:HMPREF0421_21326.

Subsystem: Pentose phosphate pathway